Streptomycin biosynthesis - Saccharolobus islandicus L.D.8.5
KEGG pathway sii00521
Organism: Saccharolobus islandicus L.D.8.5 (Prokaryotes > Archaea > Thermoproteota > Saccharolobus)
Derived from the reference map by orthology, which does not show that the pathway is active here.
Only part of this genome's gene assignments is listed here.
Class: Metabolism > Biosynthesis of other secondary metabolites

Streptomycin is an aminocyclitol-aminoglycoside antibiotic produced by Streptomyces griseus. Streptomycin consists of aminocyclitol (streptidine), 6-deoxyhexose (streptose), and N-methyl-L-glucosamine moieties, which are formed by independent biosynthetic pathways. All of the moieties are derived from D-glucose. The streptidine moiety is synthesized via myo-inositol, which is then oxidized at C-1 and transaminated to give scyllo-inosamine. After phosphorylation, the compound is transamidinated by arginine. The same procedure is repeated at the C-3 position. The streptose moiety is made from D-glucose via a dTDP-glucose pathway. The exact biosynthetic route for the N-methyl-L-glucosamine moiety is unknown, though the biosynthetic gene cluster have been proposed.

## dTDP-L-Rha biosynthesis, Glc-1P => dTDP-L-Rha (module M00793, complete in this genome)
1) D-Glucose 1-phosphate => dTDP-glucose. dTTP + D-Glucose 1-phosphate <=> Diphosphate + dTDP-glucose (R02328, EC 2.7.7.24). Catalysed by glucose-1-phosphate thymidylyltransferase: LD85_0642, LD85_1069, LD85_1121, LD85_1981; UDP-N-acetylglucosamine diphosphorylase / glucose-1-phosphate thymidylyltransferase / UDP-N-acetylgalactosamine diphosphorylase / glucosamine-1-phosphate N-acetyltransferase / galactosamine-1-phosphate N-acetyltransferase: LD85_1602.
2) dTDP-glucose => dTDP-4-oxo-6-deoxy-D-glucose. dTDP-glucose <=> dTDP-4-oxo-6-deoxy-D-glucose + H2O (R06513, EC 4.2.1.46). Catalysed by dTDP-glucose 4,6-dehydratase: LD85_0641, LD85_1117.
3) dTDP-4-oxo-6-deoxy-D-glucose <=> dTDP-4-dehydro-beta-L-rhamnose (R06514, EC 5.1.3.13). Catalysed by dTDP-4-dehydrorhamnose 3,5-epimerase: LD85_0877, LD85_1123.
4) dTDP-4-dehydro-beta-L-rhamnose => dTDP-L-rhamnose. dTDP-L-rhamnose + NADP+ <=> dTDP-4-dehydro-beta-L-rhamnose + NADPH + H+ (R02777, EC 1.1.1.133). Catalysed by dTDP-4-dehydrorhamnose reductase: LD85_0643, LD85_1122, LD85_3103.

## Further reactions
D-Glucose 6-phosphate <=> 1D-myo-Inositol 3-phosphate (R07324, EC 5.5.1.4). Catalysed by myo-inositol-1-phosphate synthase: LD85_1446.
1D-myo-Inositol 3-phosphate => myo-Inositol. 1D-myo-Inositol 3-phosphate + H2O <=> myo-Inositol + Orthophosphate (R01187, EC 3.1.3.25). Catalysed by myo-inositol-1(or 4)-monophosphatase: LD85_0214.

## Modules complete in this genome
dTDP-L-Rha biosynthesis, Glc-1P => dTDP-L-Rha (M00793)
